Aminoacyl-tRNA biosynthesis - Pectobacterium atrosepticum 21A
KEGG pathway pato00970
Organism: Pectobacterium atrosepticum 21A (Prokaryotes > Bacteria > Enterobacteria > Pectobacterium)
Genes are placed on KEGG's reference pathway by orthology. The organism may not use every step.
Class: Genetic Information Processing > Translation

## Reactions
* L-Tyrosine => L-Tyrosyl-tRNA(Tyr). ATP + L-Tyrosine + tRNA(Tyr) <=> AMP + Diphosphate + L-Tyrosyl-tRNA(Tyr) (R02918, EC 6.1.1.1). Catalysed by tyrosyl-tRNA synthetase: tyrS (GZ59_26630).
* L-Alanine => L-Alanyl-tRNA. ATP + L-Alanine + tRNA(Ala) <=> AMP + Diphosphate + L-Alanyl-tRNA (R03038, EC 6.1.1.7). Catalysed by alanyl-tRNA synthetase: alaS (GZ59_34040).
* L-Arginine => L-Arginyl-tRNA(Arg). ATP + L-Arginine + tRNA(Arg) <=> AMP + Diphosphate + L-Arginyl-tRNA(Arg) (R03646, EC 6.1.1.19). Catalysed by arginyl-tRNA synthetase: argS (GZ59_20460).
* L-Asparagine => L-Asparaginyl-tRNA(Asn). ATP + L-Asparagine + tRNA(Asn) <=> AMP + Diphosphate + L-Asparaginyl-tRNA(Asn) (R03648, EC 6.1.1.22). Catalysed by asparaginyl-tRNA synthetase: asnS (GZ59_20230).
* L-Cysteine => L-Cysteinyl-tRNA(Cys). ATP + L-Cysteine + tRNA(Cys) <=> AMP + Diphosphate + L-Cysteinyl-tRNA(Cys) (R03650, EC 6.1.1.16). Catalysed by cysteinyl-tRNA synthetase: cysS (GZ59_31610).
* L-Glutamine => Glutaminyl-tRNA. ATP + L-Glutamine + tRNA(Gln) <=> AMP + Diphosphate + Glutaminyl-tRNA (R03652, EC 6.1.1.18). Catalysed by glutaminyl-tRNA synthetase: glnS (GZ59_13610).
* Glycine => Glycyl-tRNA(Gly). ATP + Glycine + tRNA(Gly) <=> AMP + Diphosphate + Glycyl-tRNA(Gly) (R03654, EC 6.1.1.14). Catalysed by glycyl-tRNA synthetase alpha chain: GZ59_00870; glycyl-tRNA synthetase beta chain: glyS (GZ59_00880).
* L-Histidine => L-Histidyl-tRNA(His). ATP + L-Histidine + tRNA(His) <=> AMP + Diphosphate + L-Histidyl-tRNA(His) (R03655, EC 6.1.1.21). Catalysed by histidyl-tRNA synthetase: hisS (GZ59_32330).
* L-Isoleucine => L-Isoleucyl-tRNA(Ile). ATP + L-Isoleucine + tRNA(Ile) <=> AMP + Diphosphate + L-Isoleucyl-tRNA(Ile) (R03656, EC 6.1.1.5). Catalysed by isoleucyl-tRNA synthetase: ileS (GZ59_38740).
* L-Leucine => L-Leucyl-tRNA. ATP + L-Leucine + tRNA(Leu) <=> AMP + Diphosphate + L-Leucyl-tRNA (R03657, EC 6.1.1.4). Catalysed by leucyl-tRNA synthetase: leuS (GZ59_13360).
* L-Lysine => L-Lysyl-tRNA. ATP + L-Lysine + tRNA(Lys) <=> AMP + Diphosphate + L-Lysyl-tRNA (R03658, EC 6.1.1.6). Catalysed by lysyl-tRNA synthetase, class II: lysS (GZ59_06790).
* L-Methionine => L-Methionyl-tRNA. ATP + L-Methionine + tRNA(Met) <=> AMP + Diphosphate + L-Methionyl-tRNA (R03659, EC 6.1.1.10). Catalysed by methionyl-tRNA synthetase: metG (GZ59_14470).
* L-Methionyl-tRNA + 10-Formyltetrahydrofolate <=> Tetrahydrofolate + N-Formylmethionyl-tRNA (R03940, EC 2.1.2.9). Catalysed by methionyl-tRNA formyltransferase: fmt (GZ59_40560).
* L-Phenylalanine => L-Phenylalanyl-tRNA(Phe). ATP + L-Phenylalanine + tRNA(Phe) <=> AMP + Diphosphate + L-Phenylalanyl-tRNA(Phe) (R03660, EC 6.1.1.20). Catalysed by phenylalanyl-tRNA synthetase alpha chain: pheS (GZ59_21390); phenylalanyl-tRNA synthetase beta chain: pheT (GZ59_21400).
* L-Proline => L-Prolyl-tRNA(Pro). ATP + L-Proline + tRNA(Pro) <=> AMP + Diphosphate + L-Prolyl-tRNA(Pro) (R03661, EC 6.1.1.15). Catalysed by prolyl-tRNA synthetase: proS (GZ59_35500).
* L-Serine => L-Seryl-tRNA(Ser). ATP + L-Serine + tRNA(Ser) <=> AMP + Diphosphate + L-Seryl-tRNA(Ser) (R03662, EC 6.1.1.11). Catalysed by seryl-tRNA synthetase: serS (GZ59_19170).
* L-Threonine => L-Threonyl-tRNA(Thr). ATP + L-Threonine + tRNA(Thr) <=> AMP + Diphosphate + L-Threonyl-tRNA(Thr) (R03663, EC 6.1.1.3). Catalysed by threonyl-tRNA synthetase: thrS (GZ59_21340).
* L-Tryptophan => L-Tryptophanyl-tRNA(Trp). ATP + L-Tryptophan + tRNA(Trp) <=> AMP + Diphosphate + L-Tryptophanyl-tRNA(Trp) (R03664, EC 6.1.1.2). Catalysed by tryptophanyl-tRNA synthetase: trpS (GZ59_41420).
* L-Valine => L-Valyl-tRNA(Val). ATP + L-Valine + tRNA(Val) <=> AMP + Diphosphate + L-Valyl-tRNA(Val) (R03665, EC 6.1.1.9). Catalysed by valyl-tRNA synthetase: valS (GZ59_04290).
* L-Aspartate => L-Aspartyl-tRNA(Asp). tRNA(Asp) + L-Aspartate + ATP <=> L-Aspartyl-tRNA(Asp) + Diphosphate + AMP (R05577, EC 6.1.1.12). Catalysed by aspartyl-tRNA synthetase: aspS (GZ59_20600).
* L-Glutamate => L-Glutamyl-tRNA(Glu). tRNA(Glu) + L-Glutamate + ATP <=> L-Glutamyl-tRNA(Glu) + Diphosphate + AMP (R05578, EC 6.1.1.17). Catalysed by glutamyl-tRNA synthetase: gltX (GZ59_33110).
* L-Serine => L-Seryl-tRNA(Sec). ATP + L-Serine + tRNA(Sec) <=> AMP + Diphosphate + L-Seryl-tRNA(Sec) (R08218, EC 6.1.1.11). Catalysed by seryl-tRNA synthetase: serS.

## Other genes on the map
* GZ59_02270: tRNA-Ala [K14218]
* GZ59_40460: tRNA-Ala [K14218]
* GZ59_02690: tRNA-Ala [K14218]
* GZ59_33070: tRNA-Ala [K14218]
* GZ59_33090: tRNA-Ala [K14218]
* GZ59_33080: tRNA-Ala [K14218]
* GZ59_42620: tRNA-Arg [K14219]
* GZ59_30920: tRNA-Arg [K14219]
* GZ59_31280: tRNA-Arg [K14219]
* GZ59_33990: tRNA-Arg [K14219]
* GZ59_34010: tRNA-Arg [K14219]
* GZ59_34000: tRNA-Arg [K14219]
* GZ59_15260: tRNA-Asn [K14220]
* GZ59_29240: tRNA-Asn [K14220]
* GZ59_16710: tRNA-Asn [K14220]
* GZ59_33620: tRNA-Asp [K14221]
* GZ59_33690: tRNA-Asp [K14221]
* GZ59_43020: tRNA-Asp [K14221]
* GZ59_16820: tRNA-Cys [K14222]
* GZ59_13520: tRNA-Gln [K14223]
* GZ59_13530: tRNA-Gln [K14223]
* GZ59_13500: tRNA-Gln [K14223]
* GZ59_00170: tRNA-Glu [K14224]
* GZ59_43060: tRNA-Glu [K14224]
* GZ59_35420: tRNA-Glu [K14224]
* GZ59_33730: tRNA-Glu [K14224]
* GZ59_06820: tRNA-Gly [K14225]
* GZ59_02360: tRNA-Gly [K14225]
* GZ59_16810: tRNA-Gly [K14225]
* GZ59_39610: tRNA-Gly [K14225]
* GZ59_39620: tRNA-Gly [K14225]
* GZ59_39440: tRNA-Gly [K14225]
* GZ59_42610: tRNA-His [K14226]
* GZ59_02260: tRNA-Ile [K14227]
* GZ59_02680: tRNA-Ile [K14227]
* GZ59_40470: tRNA-Ile [K14227]
* GZ59_06060: tRNA-Leu [K14228]
* GZ59_06420: tRNA-Ser [K14228]
* GZ59_06430: tRNA-Ser [K14228]
* GZ59_42600: tRNA-Ser [K14228]
* GZ59_06440: tRNA-Ser [K14228]
* GZ59_16830: tRNA-Leu [K14228]
* GZ59_04340: tRNA-Leu [K14228]
* GZ59_13540: tRNA-Leu [K14228]
* GZ59_14080: tRNA-Lys [K14229]
* GZ59_33150: tRNA-Lys [K14229]
* GZ59_14100: tRNA-Lys [K14229]
* GZ59_16750: tRNA-Lys [K14229]
* GZ59_05810: tRNA-Met [K14230]
* GZ59_13510: tRNA-Met [K14230]
* GZ59_13550: tRNA-Met [K14230]
* GZ59_06100: tRNA-Met [K14230]
* GZ59_10360: tRNA-Met [K14230]
* GZ59_10370: tRNA-Met [K14230]
* GZ59_10380: tRNA-Met [K14230]
* GZ59_05320: tRNA-Phe [K14231]
* GZ59_10000: tRNA-Phe [K14231]
* GZ59_00490: tRNA-Pro [K14232]
* GZ59_42590: tRNA-Pro [K14232]
* GZ59_18100: tRNA-Pro [K14232]
* GZ59_14390: tRNA-Ser [K14233]
* GZ59_28380: tRNA-Ser [K14233]
* GZ59_20360: tRNA-Ser [K14233]
* GZ59_28610: tRNA-Ser [K14233]
* GZ59_34020: tRNA-Ser [K14233]
* GZ59_02370: tRNA-Thr [K14234]
* GZ59_02340: tRNA-Thr [K14234]
* GZ59_34740: tRNA-Thr [K14234]
* GZ59_35380: tRNA-Thr [K14234]
* GZ59_43010: tRNA-Trp [K14235]
* GZ59_02350: tRNA-Tyr [K14236]
* GZ59_22280: tRNA-Tyr [K14236]
* GZ59_33120: tRNA-Val [K14237]
* GZ59_33140: tRNA-Val [K14237]
* GZ59_33130: tRNA-Val [K14237]
* GZ59_26990: tRNA-Val [K14237]
* GZ59_26790: tRNA-Val [K14237]
